Kineococcus_radiotolerans_SRS30216_SEED_model (yw595/SEED): Valine degradation
Organism: Kineococcus radiotolerans SRS30216 = ATCC BAA-149
4 reactions and 4 genes.

reaction | equation | compartment | EC | gene rule | PMID
rxn01480: 3-Hydroxy-2-methylpropanoate:NAD+ oxidoreductase | NAD + 3-Hydroxyisobutyrate <=> NADH + H+ + 3-Oxo-2-methylpropanoate | cytosol | 1.1.1.31 | (peg.1164) or (peg.2768) | -
rxn00671: 2-Methyl-3-oxopropanoate:NAD+ oxidoreductase (CoA-propanoylating) | NAD + CoA + 3-Oxo-2-methylpropanoate <=> NADH + CO2 + Propionyl-CoA | cytosol | 1.2.1.27 | peg.3132 | -
rxn02949: (S)-3-Hydroxyisobutyryl-CoA hydro-lyase | H2O + Methacrylyl-CoA <=> (S)-3-Hydroxyisobutyryl-CoA | cytosol | 4.2.1.17 | peg.2768 | -
rxn01925: 2-methylpropanoyl-CoA:enzyme N6-(dihydrolipoyl)lysine | Dihydrolipoamide + Isobutyryl-CoA <=> CoA + S-(2-Methylpropionyl)-dihydrolipoamide | cytosol | 2.3.1.168 | peg.4449 | -

Genes: peg.1164, peg.2768, peg.3132, peg.4449